Unassigned in Rhodococcus erythropolis XP
Subsystem of AGORA2 Rhodococcus erythropolis XP, a genome-scale metabolic model of Rhodococcus erythropolis XP, version 2.01. It holds 5 reactions and 6 genes.

1. Propanoate:CoA ligase (AMP-forming) irreversible (r0318i)
   ATP + proton + Propionate → Propinol adenylate + Diphosphate  (cytosol)
   Genes: KEI_RS0103915 or KEI_RS0133290 or KEI_RS0113900 or KEI_RS0109905

2. Propinol Adenylate:Coa Ligase (AMP-Forming) Ec:6.2.1.17 Ec:6.2.1.1 (r0220)
   Propinol adenylate + Coenzyme A ⇌ AMP + proton + Propanoyl-CoA  (cytosol)
   Genes: KEI_RS0133290 or KEI_RS0103915 or KEI_RS0113900 or KEI_RS0109905
   MetaNetX MNXR5630

3. ATP:(R)-Glycerate 3-Phosphotransferase Ec:2.7.1.31 (r0339)
   ATP + D-glycerate → 3-Phospho-D-glycerate + ADP + proton  (cytosol)
   Genes: KEI_RS0127405
   MetaNetX MNXR2756

4. Isocitrate:NADP+ Oxidoreductase (Decarboxylating) Ec:1.1.1.42 (r0422)
   Isocitrate + Nicotinamide adenine dinucleotide phosphate ⇌ oxalatosuccinate(3-) + proton + Nicotinamide adenine dinucleotide phosphate - reduced  (cytosol)
   Genes: KEI_RS0119950
   KEGG R01899; MetaNetX MNXR105340

5. Oxalosuccinate:NADP+ Oxidoreductase (Decarboxylating) Ec:1.1.1.42 (r0082)
   oxalatosuccinate(3-) + proton → 2-Oxoglutarate + Carbon dioxide  (cytosol)
   Genes: KEI_RS0119950
   KEGG R00268; MetaNetX MNXR105305

Genes: KEI_RS0119950, KEI_RS0133290, KEI_RS0103915, KEI_RS0113900, KEI_RS0109905, KEI_RS0127405